Results_151006_Anaerobic_0.25_iMM904_NADcorrected_1127_FTHFLm (tlawrence3/Tasmanian-Devil): Phospholipid Metabolism
Organism: Saccharomyces cerevisiae S288C
3 reactions and 4 genes.
The model file names no subsystems; reactions are grouped by the subsystem or pathway that their identifiers have in BiGG, VMH, KEGG or MetaCyc, so a group may be only a fragment of its pathway.

- H2O + 0.005 phosphatidyl 1D myo inositol yeast specific → 0.02 Decanoate n C100 + 0.06 Dodecanoate n C120 + 0.5 sn Glycero 3 phospho 1 inositol + H + 0.27 Hexadecanoate n C160 + 0.17 Hexadecenoate n C161 + 0.05 octadecanoate n C180 + 0.24 octadecenoate n C181 + 0.09 octadecadienoate n C182 + 0.1 tetradecanoate n C140 in the extracellular space. Phospholipase B  phosphatidylinositol   yeast specific  extracellular, encoded by PLB1 or PLB2 or PLB3.
- H2O + 0.005 Phosphatidylcholine yeast specific → 0.02 Decanoate n C100 + 0.06 Dodecanoate n C120 + 0.5 sn Glycero 3 phosphocholine + H + 0.27 Hexadecanoate n C160 + 0.17 Hexadecenoate n C161 + 0.05 octadecanoate n C180 + 0.24 octadecenoate n C181 + 0.09 octadecadienoate n C182 + 0.1 tetradecanoate n C140 in the cytosol. Phospholipase B  phosphatidylcholine   yeast specific, encoded by NTE1.
- H2O + 0.005 Phosphatidylcholine yeast specific → 0.02 Decanoate n C100 + 0.06 Dodecanoate n C120 + 0.5 sn Glycero 3 phosphocholine + H + 0.27 Hexadecanoate n C160 + 0.17 Hexadecenoate n C161 + 0.05 octadecanoate n C180 + 0.24 octadecenoate n C181 + 0.09 octadecadienoate n C182 + 0.1 tetradecanoate n C140 in the extracellular space. Phospholipase B  phosphatidylcholine   yeast specific  extracellular, encoded by PLB2 or PLB1.